One subsystem of S_typhimurium_LT2 (behzadk/ParaGEM), a genome-scale metabolic model of an organism or community that the file does not name: 13 reactions and 19 genes.
The model file names no subsystems; reactions are grouped by the subsystem or pathway that their identifiers have in BiGG, VMH, KEGG or MetaCyc, so a group may be only a fragment of its pathway.

reaction | equation | compartment | EC | gene rule | PMID
D-serine dehydrogenase | NADP+ + D-Serine <-> 2-Aminomalonate semialdehyde + H+ + NADPH | cytosol | - | AAL20430_1 | -
L-serine dehydrogenase | NADP+ + L-Serine <-> 2-Aminomalonate semialdehyde + H+ + NADPH | cytosol | 1.1.1.276 | AAL20430_1 | -
Glycerate kinase | ATP + (R)-Glycerate -> D-Glycerate 2-phosphate + ADP + H+ | cytosol | 2.7.1.31 | AAL21839_1 or AAL22119_1 | -
Phosphoglycerate dehydrogenase | 3-Phospho-D-glycerate + NAD+ -> 3-Phosphohydroxypyruvate + H+ + NADH | cytosol | 1.1.1.95 | AAL21937_1 | -
Phosphoserine transaminase | 3-Phosphohydroxypyruvate + L-Glutamate -> 2-Oxoglutarate + O-Phospho-L-serine | cytosol | 2.6.1.52 | AAL19911_1 | -
Phosphoserine phosphatase (L-serine) | H2O + O-Phospho-L-serine -> Phosphate + L-Serine | cytosol | 3.1.3.3 | AAL21101_1 or AAL22358_1 or AAL23393_1 | -
Glycine hydroxymethyltransferase, reversible | L-Serine + 5,6,7,8-Tetrahydrofolate <-> Glycine + H2O + 5,10-Methylenetetrahydrofolate | cytosol | 2.1.2.1 | AAL21449_1 | -
Glycine C-acetyltransferase | Acetyl-CoA + Glycine <-> L-2-Amino-3-oxobutanoate + CoA | cytosol | 2.3.1.37 | AAL22568_1 | -
L-serine deaminase | L-Serine -> Ammonium + Pyruvate | cytosol | 4.3.1.19 | AAL20741_1 or AAL21100_1 or AAL21850_2 or AAL22113_1 or AAL22755_1 or (AAL20741_1 and AAL21850_2) | -
Phospho-L-serine phosphatase (periplasmic) | H2O + O-Phospho-L-serine -> Phosphate + L-Serine | periplasm | 3.1.3.3 | AAL23073_1 | -
Sarcosine oxidase | H2O + O2 + Sarcosine -> Formaldehyde + Glycine + Hydrogen peroxide | cytosol | 1.5.3.1 | AAL20090_1 | -
D-serine deaminase | D-Serine -> Ammonium + Pyruvate | cytosol | 4.3.1.18 | AAL22662_1 | -
L-threonine dehydrogenase | NAD+ + L-Threonine -> L-2-Amino-3-oxobutanoate + H+ + NADH | cytosol | 1.1.1.103 | AAL22567_1 | -

Genes: AAL20430_1, AAL21449_1, AAL22568_1, AAL21839_1, AAL22119_1, AAL21937_1, AAL19911_1, AAL21101_1, AAL22358_1, AAL23393_1, AAL23073_1, AAL20090_1, AAL22662_1, AAL20741_1, AAL21100_1, AAL21850_2, AAL22113_1, AAL22755_1, AAL22567_1

Subsystem: Glycine and Serine Metabolism